iFF708 (Sophlechim/Modelagem-in-silico-de-plataformas-microbianas-em-escala-gen-mica): Glycine, serine, and threonine metabolism
Organism: Saccharomyces cerevisiae S288C
23 reactions and 19 genes.

reaction | equation | compartment | EC | gene rule | PMID
HOM3: Aspartokinase | L-aspartate_C4H7NO4 + ATP_C10H16N5O13P3 => 4-phospho-L-aspartate_C4H8NO7P + ADP_C10H15N5O10P2 | cytosol | 2.7.2.4 | HOM3 | -
HOM2: Aspartate-semialdehyde dehydrogenase | NADPH_C21H30N7O17P3 + 4-phospho-L-aspartate_C4H8NO7P => NADP(+)_C21H28N7O17P3 + phosphate_H3O4P + L-aspartate 4-semialdehyde_C4H7NO3 | cytosol | 1.2.1.11 | HOM2 | -
HOM6_1: Homoserine dehydrogenase | NADH_C21H29N7O14P2 + L-aspartate 4-semialdehyde_C4H7NO3 => NAD(+)_C21H27N7O14P2 + L-homoserine_C4H9NO3 | cytosol | 1.1.1.3 | HOM6 | -
THR1: Homoserine kinase | ATP_C10H16N5O13P3 + L-homoserine_C4H9NO3 => O-phospho-L-homoserine_C4H10NO6P + ADP_C10H15N5O10P2 | cytosol | 2.7.1.39 | THR1 | -
THR4_1: Threonine synthase | O-phospho-L-homoserine_C4H10NO6P => phosphate_H3O4P + L-threonine_C4H9NO3 | cytosol | 4.2.3.1 | THR4 | -
U46_: Threonine dehydrogenase | NAD(+)_C21H27N7O14P2 + L-threonine_C4H9NO3 => NADH_C21H29N7O14P2 + glycine_C2H5NO2 + acetate_C2H4O2 | cytosol | 1.1.1.103 | - | -
AGX1: Alanine--glyoxylate aminotransferase 1 | L-alanine_C3H7NO2 + glyoxylate_C2H2O3 <=> pyruvate_C3H4O3 + glycine_C2H5NO2 | cytosol | 2.6.1.44 | AGX1 | -
GCV1_2: Aminomethyltransferase, mitochondrial | NAD(+)_C21H27N7O14P2 + glycine_C2H5NO2 + tetrahydrofolate_C19H23N7O6 => 5,10-methylenetetrahydrofolate_C20H23N7O6 + NADH_C21H29N7O14P2 + NH3_H3N + CO2_CO2 | cytosol | 2.1.2.10 | GCV1 | -
SHM2: Serine hydroxymethyltransferase, cytosolic | L-serine_C3H7NO3 + tetrahydrofolate_C19H23N7O6 <=> 5,10-methylenetetrahydrofolate_C20H23N7O6 + glycine_C2H5NO2 | cytosol | 2.1.2.1 | SHM2 | -
GLY1: Low specificity L-threonine aldolase | L-threonine_C4H9NO3 => acetaldehyde_C2H4O + glycine_C2H5NO2 | cytosol | 4.1.2.5 | GLY1 | -
CHA1_1: L-threonine dehydratase | L-threonine_C4H9NO3 => 2-oxobutanoate_C4H6O3 + NH3_H3N | cytosol | 4.3.1.19 | CHA1 | -
SER3: D-3-phosphoglycerate dehydrogenase 1 | NAD(+)_C21H27N7O14P2 + 3-phospho-D-glycerate_C3H7O7P => NADH_C21H29N7O14P2 + 3-phosphonooxypyruvate_C3H5O7P | cytosol | 1.1.1.95 | SER3 | -
SER1_1: Phosphoserine aminotransferase | L-glutamate_C5H9NO4 + 3-phosphonooxypyruvate_C3H5O7P => O-phosphoserine_C3H8NO6P + 2-oxoglutarate_C5H6O5 | cytosol | 2.6.1.52 | SER1 | -
SER2: Phosphoserine phosphatase | O-phosphoserine_C3H8NO6P => L-serine_C3H7NO3 + phosphate_H3O4P | cytosol | 3.1.3.3 | SER2 | -
CYS4: Cystathionine beta-synthase | L-serine_C3H7NO3 + homocysteine_C4H9NO2S => L-cystathionine_C7H14N2O4S | cytosol | 4.2.1.22 | CYS4 | -
SDL1: L-serine dehydratase | L-serine_C3H7NO3 => pyruvate_C3H4O3 + NH3_H3N | cytosol | 4.3.1.17 | SDL1 | -
CHA1_2: L-serine dehydratase | L-serine_C3H7NO3 => pyruvate_C3H4O3 + NH3_H3N | cytosol | 4.3.1.17 | CHA1 | -
SER33: D-3-phosphoglycerate dehydrogenase 2 | NAD(+)_C21H27N7O14P2 + 3-phospho-D-glycerate_C3H7O7P => NADH_C21H29N7O14P2 + 3-phosphonooxypyruvate_C3H5O7P | cytosol | 1.1.1.95 | SER33 | -
HOM6_2: Homoserine dehydrogenase | NADPH_C21H30N7O17P3 + L-aspartate 4-semialdehyde_C4H7NO3 => NADP(+)_C21H28N7O17P3 + L-homoserine_C4H9NO3 | cytosol | 1.1.1.3 | HOM6 | -
ILV1: Threonine dehydratase, mitochondrial | L-threonine_C4H9NO3 => 2-oxobutanoate_C4H6O3 + NH3_H3N | mitochondrion | 4.3.1.19 | ILV1 | -
SHM1: Serine hydroxymethyltransferase, mitochondrial | L-serine_C3H7NO3 + tetrahydrofolate_C19H23N7O6 <=> 5,10-methylenetetrahydrofolate_C20H23N7O6 + glycine_C2H5NO2 | mitochondrion | 2.1.2.1 | SHM1 | -
GCV2: Glycine dehydrogenase [decarboxylating], mitochondrial | lipoamide_C8H15NOS2 + glycine_C2H5NO2 <=> CO2_CO2 + S-aminomethyldihydrolipoylprotein_C9H19N2OS2R | mitochondrion | 1.4.4.2 | GCV2 | -
GCV1_1: Aminomethyltransferase, mitochondrial | glycine_C2H5NO2 [mitochondrion] + NAD(+)_C21H27N7O14P2 [mitochondrion] + tetrahydrofolate_C19H23N7O6 [mitochondrion] => 5,10-methylenetetrahydrofolate_C20H23N7O6 [mitochondrion] + NH3_H3N [cytosol] + NADH_C21H29N7O14P2 [mitochondrion] + CO2_CO2 [cytosol] | several | 2.1.2.10 | GCV1 | -

Genes: CYS4, GCV2, THR4, HOM3, HOM2, THR1, SER3, SER2, GLY1, ILV1, AGX1, SER33, SDL1, GCV1, SER1, SHM1, SHM2, CHA1, HOM6